AGORA2 Escherichia coli KTE17: Lipopolysaccharide biosynthesis
Organism: Escherichia coli KTE17
30 reactions and 33 genes.

reaction | equation | compartment | EC | gene rule | PMID
3-deoxy-D-manno-octulosonic-acid 8-phosphate synthease, reversible | D-Arabinose 5-phosphate + H2O + Phosphoenolpyruvate ⇌ 3-Deoxy-D-manno-octulosonate 8-phosphate + phosphate | cytosol | 2.5.1.55 | WE1_RS14025 | -
3-deoxy-manno-octulosonate-8-phosphatase | H2O + 3-Deoxy-D-manno-octulosonate 8-phosphate → 3-Deoxy-D-manno-2-octulosonate + phosphate | cytosol | 3.1.3.45 | WE1_RS04450 | -
3-deoxy-manno-octulosonate cytidylyltransferase | CTP + 3-Deoxy-D-manno-2-octulosonate → CMP-3-deoxy-D-manno-octulosonate + Diphosphate | cytosol | 2.7.7.38 | (WE1_RS05725 or WP_000030761.1 or WP_000011610.1 or WE1_RS15585) or (WE1_RS18800 or WP_000922438.1) | -
3-deoxy-D-manno-octulosonic acid transferase | CMP-3-deoxy-D-manno-octulosonate + KDO-lipid IV(A) ⇌ CMP + H+ + KDO(2)-lipid IV(A) | cytosol | 2.4.99.13 | - | -
Endotoxin Synthesis (lauroyl transferase) | Dodecanoyl-ACP (n-C12:0ACP) + KDO(2)-lipid IV(A) → acyl carrier protein + KDO(2)-lipid IV(A) with laurate | cytosol | 2.3.1.- | WP_001295958.1 or WE1_RS11440 or WE1_RS15025 or WE1_RS08445 | -
Endotoxin Synthesis (myristoyl transferase) | KDO(2)-lipid IV(A) with laurate + Myristoyl-ACP (n-C14:0ACP) → acyl carrier protein + KDO(2)-lipid (A) | cytosol | 2.3.1.- | WP_001296141.1 | -
heptosyltransferase I (LPS core synthesis) | ADP-L-glycero-D-manno-heptose + KDO(2)-lipid (A) → ADP + H+ + heptosyl-kdo2-lipidA | cytosol | 2.4.1.- | WE1_RS02375 | -
heptosyltransferase II (LPS core synthesis) | ADP-L-glycero-D-manno-heptose + heptosyl-kdo2-lipidA → ADP + H+ + heptosyl-heptosyl-kdo2-lipidA | cytosol | 2.4.1.- | WE1_RS02380 | -
LPS heptose kinase I (LPS core synthesis) | ATP + heptosyl-heptosyl-kdo2-lipidA → ADP + H+ + phospho-heptosyl-heptosyl-kdo2-lipidA | cytosol | 2.7.1.166 | WE1_RS02340 | -
heptosyltransferase III (LPS core synthesis) | ADP-L-glycero-D-manno-heptose + phospho-heptosyl-heptosyl-kdo2-lipidA → ADP + H+ + heptosyl-phospho-heptosyl-heptosyl-kdo2-lipidA | cytosol | 2.4.1.- | WE1_RS02330 | -
LPS heptose kinase II (LPS core synthesis) | ATP + heptosyl-phospho-heptosyl-heptosyl-kdo2-lipidA → ADP + H+ + phospho-heptosyl-phospho-heptosyl-heptosyl-kdo2-lipidA | cytosol | 2.7.1.167 | WE1_RS02355 | -
3-deoxy-D-manno-octulosonic acid transferase III (LPS core biosynthesis) | CMP-3-deoxy-D-manno-octulosonate + phospho-heptosyl-phospho-heptosyl-heptosyl-kdo2-lipidA → CMP + H+ + kdo-phospho-heptosyl-phospho-heptosyl-heptosyl-kdo2-lipidA | cytosol | 2.4.99.12 | - | -
rhamnosyltransferase I (LPS core biosynthesis) | dTDP-L-rhamnose + kdo-phospho-heptosyl-phospho-heptosyl-heptosyl-kdo2-lipidA → dTDP + H+ + inner core oligosaccharide lipid A (E coli) | cytosol | 2.4.1.- | - | -
glucosyltransferase I (LPS core synthesis) | inner core oligosaccharide lipid A (E coli) + UDPglucose → glucosyl-inner core oligosaccharide lipid A + H+ + UDP | cytosol | 2.4.1.- | WE1_RS02335 | -
galactosyltransferase I (LPS core synthesis) | glucosyl-inner core oligosaccharide lipid A + UDPglucose → galactosyl-glucosyl-inner core oligosaccharide lipid A + H+ + UDP | cytosol | 2.4.1.- | - | -
glucosyltransferase II (LPS core synthesis) | galactosyl-glucosyl-inner core oligosaccharide lipid A + UDPglucose → glucosyl-galactosyl-glucosyl-inner core oligosaccharide lipid A + H+ + UDP | cytosol | 2.4.1.- | - | -
glucosyltransferase III (LPS core synthesis) | glucosyl-galactosyl-glucosyl-inner core oligosaccharide lipid A + UDPglucose → glucosyl-glucosyl-galactosyl-glucosyl-inner core oligosaccharide lipid A + H+ + UDP | cytosol | 2.4.1.- | WE1_RS02360 | -
heptosyltransferase IV (LPS core synthesis) | ADP-L-glycero-D-manno-heptose + glucosyl-glucosyl-galactosyl-glucosyl-inner core oligosaccharide lipid A → ADP + core oligosaccharide lipid A + H+ | cytosol | 2.4.1.56 | - | -
3-deoxy-D-manno-octulosonic acid transferase | CMP-3-deoxy-D-manno-octulosonate + 2,3,23-Tetrakis(beta-hydroxymyristoyl)-D-glucosaminyl-1,6-beta-D-glucosamine 1,4-bisphosphate → CMP + H+ + KDO-lipid IV(A) | cytosol | 2.4.99.12 | - | -
sedoheptulose 7-phosphate isomerase (reversible) | Sedoheptulose 7-phosphate ⇌ D-Glycero-D-manno-heptose 7-phosphate | cytosol | 5.3.1.- | - | -
D-glycero-D-manno-heptose 7-phosphate kinase | ATP + D-Glycero-D-manno-heptose 7-phosphate → ADP + D-Glycero-D-manno-heptose 1,7-bisphosphate + H+ | cytosol | 2.7.1.167, 2.7.7.70 | - | -
D-glycero-D-manno-heptose 1,7-bisphosphate phosphatase | D-Glycero-D-manno-heptose 1,7-bisphosphate + H2O → D-Glycero-D-manno-heptose 1-phosphate + phosphate | cytosol | 3.1.3.82, 3.1.3.83 | WE1_RS18670 or WP_001524854.1 | -
D-glycero-D-manno-hepose 1-phosphate adenyltransferase | ATP + D-Glycero-D-manno-heptose 1-phosphate + H+ → ADP-D-glycero-D-manno-heptose + Diphosphate | cytosol | 2.7.1.167, 2.7.7.70 | - | -
ADP-D-glycero-D-manno-heptose epimerase | ADP-D-glycero-D-manno-heptose → ADP-L-glycero-D-manno-heptose | cytosol | 5.1.3.20 | WE1_RS02385 or WP_001385177.1 | -
dTDP-4-dehydrorhamnose reductase, reversible | dTDP-4-dehydro-6-deoxy-L-mannose(2-) + H+ + NADPH ⇌ dTDP-L-rhamnose + NADP+ | cytosol | 1.1.1.133 | WE1_RS10295 or WE1_RS10295 | -
UDP-3-O-acetylglucosamine deacetylase | H2O + UDP-3-O-(3-hydroxytetradecanoyl)-N-acetylglucosamine → Acetate + UDP-3-O-(3-hydroxytetradecanoyl)-D-glucosamine | cytosol | 3.5.1.108 | WE1_RS19215 or WP_000595482.1 | -
UDP-3-O-(3-hydroxymyristoyl)glucosamine acyltransferase | (R)-3-Hydroxytetradecanoyl-[acyl-carrier protein] + UDP-3-O-(3-hydroxytetradecanoyl)-D-glucosamine → acyl carrier protein + H+ + UDP-2,3-bis(3-hydroxytetradecanoyl)glucosamine | cytosol | 2.3.1.191 | WE1_RS18780 | -
Lipid A disaccaride synthase | 2,3-Bis(3-hydroxytetradecanoyl)-beta-D-glucosaminyl 1-phosphate + UDP-2,3-bis(3-hydroxytetradecanoyl)glucosamine → H+ + Lipid A Disaccharide + UDP | cytosol | 2.4.1.182 | WP_001524026.1 or WE1_RS18765 | -
Tetraacyldisaccharide 4kinase | ATP + Lipid A Disaccharide → ADP + H+ + 2,3,23-Tetrakis(beta-hydroxymyristoyl)-D-glucosaminyl-1,6-beta-D-glucosamine 1,4-bisphosphate | cytosol | 2.7.1.130 | WE1_RS15600 or WP_001524430.1 | -
UDP-sugar hydrolase | H2O + UDP-2,3-bis(3-hydroxytetradecanoyl)glucosamine → 2 H+ + 2,3-Bis(3-hydroxytetradecanoyl)-beta-D-glucosaminyl 1-phosphate + UMP | cytosol | 3.6.1.45 | WE1_RS17255 | -

Genes: WE1_RS02385, WP_001385177.1, WP_001295958.1, WE1_RS11440, WE1_RS15025, WE1_RS08445, WP_001296141.1, WE1_RS02335, WE1_RS02360, WE1_RS18670, WP_001524854.1, WE1_RS02340, WE1_RS02355, WE1_RS02375, WE1_RS02380, WE1_RS02330, WE1_RS05725, WP_000030761.1, WP_000011610.1, WE1_RS15585, WE1_RS18800, WP_000922438.1, WE1_RS04450, WE1_RS14025, WP_001524026.1, WE1_RS18765, WE1_RS10295, WE1_RS15600, WP_001524430.1, WE1_RS18780, WE1_RS19215, WP_000595482.1, WE1_RS17255